Glyoxylate and dicarboxylate metabolism in an organism or community that the file does not name
Subsystem of SRR9222150.asm1 (Gibbons-Lab/2021_microbiome_course_data), a genome-scale metabolic model of an organism or community that the file does not name. It holds 4 reactions and 6 genes.
The model file names no subsystems; reactions are grouped by the subsystem or pathway that their identifiers have in BiGG, VMH, KEGG or MetaCyc, so a group may be only a fragment of its pathway.

reaction | equation | compartment | EC | gene rule | PMID
DDPGA: 2-dehydro-3-deoxy-phosphogluconate aldolase | 4 Hydroxy 2 oxoglutarate ⇌ Glyoxylate + Pyruvate | cytosol | 4.1.3.16, 4.1.3.42 | k141_132_79 and k141_90_21 | -
GLXO1: Glyoxylate oxidase | Glyoxylate + H2O + NAD+ → 2 H+ + NADH + Oxalate | cytosol | - | k141_115_36 | -
GLYCTO1: Glycolate oxidase | Glycolate + O2 → Glyoxylate + Hydrogen peroxide | cytosol | 1.1.3.15 | k141_35_136 | -
HBCHLR: (3R)-3-Hydroxybutanoyl-CoA hydro-lyase | (R)-3-Hydroxybutyryl-CoA ⇌ Crotonoyl-CoA + H2O | cytosol | 4.2.1.55 | k141_146_335 or k141_251_19 | -

Genes: k141_132_79, k141_90_21, k141_115_36, k141_35_136, k141_146_335, k141_251_19